Anaplerotic Reactions in Escherichia coli str. K-12 substr. MG1655
Subsystem of BW25113 (Rodri-rf/Metabolic_engineering_weird_tests), a genome-scale metabolic model of Escherichia coli str. K-12 substr. MG1655. It holds 8 reactions and 10 genes.
The model file names no subsystems; reactions are grouped by the subsystem or pathway that their identifiers have in BiGG, VMH, KEGG or MetaCyc, so a group may be only a fragment of its pathway.

1. Inorganic diphosphatase, EC 3.6.1.1
   H2O + Diphosphate → H+ + 2 Phosphate  (cytosol)
   Genes: umpG [b2744] or ppx [b2502] or ppa [b4226]
   Rhea 24577, 24576; KEGG R00004; MetaNetX MNXR100808

2. Isocitrate lyase, EC 4.1.3.1
   Isocitrate → Glyoxylate + Succinate  (cytosol)
   Genes: aceA [b4015]
   Rhea 13248, 13245; KEGG R00479; MetaNetX MNXR100789

3. Malate synthase, EC 2.3.3.9
   Acetyl-CoA + Glyoxylate + H2O → CoA + H+ + L-Malate  (cytosol)
   Genes: aceB [b4014] or glcB [b2976]
   Rhea 18181, 18182; KEGG R00472; MetaNetX MNXR101347

4. Malic enzyme (NAD), EC 1.1.1.38, 1.1.1.39
   L-Malate + NAD+ → CO2 + NADH + Pyruvate  (cytosol)
   Genes: maeA [b1479]
   Rhea 12655, 12654; KEGG R00214; MetaNetX MNXR101446

5. Malic enzyme (NADP), EC 1.1.1.40
   L-Malate + NADP+ → CO2 + NADPH + Pyruvate  (cytosol)
   Genes: maeB [b2463]
   Rhea 18255, 18256; KEGG R00216; MetaNetX MNXR101443

6. Inorganic triphosphatase, EC 3.6.1.25
   H2O + Inorganic triphosphate → H+ + Phosphate + Diphosphate  (cytosol)
   Genes: ppx [b2502] or umpG [b2744]
   Rhea 14158, 14160; KEGG R00138; MetaNetX MNXR103069

7. Phosphoenolpyruvate carboxykinase, EC 4.1.1.49
   ATP + Oxaloacetate → ADP + CO2 + Phosphoenolpyruvate  (cytosol)
   Genes: pck [b3403]
   Rhea 18620, 18618; KEGG R00341; MetaNetX MNXR103099

8. Phosphoenolpyruvate carboxylase, EC 4.1.1.31
   CO2 + H2O + Phosphoenolpyruvate → H+ + Oxaloacetate + Phosphate  (cytosol)
   Genes: ppc [b3956]
   Rhea 23073, 23072; KEGG R00345; MetaNetX MNXR103096

Genes: umpG, ppx, ppa, pck, maeA, aceA, ppc, aceB, glcB, maeB